# Nucleotide metabolism - Rhodococcus sacchari
KEGG pathway rsf01232
Organism: Rhodococcus sacchari (Prokaryotes > Bacteria > Actinomycetota > Rhodococcus)
Derived from the reference map by orthology, which does not show that the pathway is active here.
Only part of this genome's gene assignments is listed here.
Class: Pathway map

Pyrimidine deoxyribonucleotide biosynthesis, UDP => dTTP (module M00938, complete in this genome):
(1) UDP <=> dUDP. Reaction R02018.
(2) dUDP <=> dUTP. ATP + dUDP <=> ADP + dUTP (R02331, EC 2.7.4.6). Catalysed by nucleoside-diphosphate kinase: ndk (OED52_08150).
(3) dUTP => dUMP. dUTP + H2O <=> dUMP + Diphosphate (R02100, EC 3.6.1.23). Catalysed by dUTP diphosphatase: dut (OED52_09105).
(4) dUMP => dTMP. 5,10-Methylenetetrahydrofolate + dUMP + NADPH + H+ <=> Tetrahydrofolate + dTMP + NADP+ (R06613, EC 2.1.1.148). Catalysed by thymidylate synthase (FAD): thyX (OED52_08745).
(5) dTMP => dTDP. Reaction R02094.
(6) dTDP <=> dTTP. ATP + dTDP <=> ADP + dTTP (R02093, EC 2.7.4.6). Catalysed by nucleoside-diphosphate kinase: ndk.

Adenine ribonucleotide biosynthesis, IMP => ADP,ATP (module M00049, complete in this genome):
(1) IMP => N6-(1,2-Dicarboxyethyl)-AMP. Reaction R01135.
(2) N6-(1,2-Dicarboxyethyl)-AMP => AMP. N6-(1,2-Dicarboxyethyl)-AMP <=> Fumarate + AMP (R01083, EC 4.3.2.2). Catalysed by adenylosuccinate lyase: purB (OED52_02910).
(3) AMP <=> ADP. Reaction R00127 or R00333.
(4) ADP <=> ATP. ATP + NDP <=> ADP + Nucleoside triphosphate (R00331, EC 2.7.4.6). Catalysed by nucleoside-diphosphate kinase: ndk.

Guanine ribonucleotide biosynthesis, IMP => GDP,GTP (module M00050, partly present):
(1) IMP => Xanthosine 5'-phosphate. Reaction R01130.
(2) Xanthosine 5'-phosphate => GMP. ATP + Xanthosine 5'-phosphate + Ammonia <=> AMP + Diphosphate + GMP (R01230, EC 6.3.5.2). Catalysed by GMP synthase (glutamine-hydrolysing): guaA (OED52_14925). Alternatively: ATP + Xanthosine 5'-phosphate + L-Glutamine + H2O <=> AMP + Diphosphate + GMP + L-Glutamate (R01231, EC 6.3.5.2). Catalysed by GMP synthase (glutamine-hydrolysing): guaA.
(3) GMP <=> GDP. ATP + GMP <=> ADP + GDP (R00332, EC 2.7.4.8). Catalysed by guanylate kinase: gmk (OED52_09635).
(4) GDP <=> GTP. ATP + GDP <=> ADP + GTP (R00330, EC 2.7.4.6). Catalysed by nucleoside-diphosphate kinase: ndk.

Deoxyribonucleotide biosynthesis, ADP/GDP/CDP/UDP => dATP/dGTP/dCTP/dUTP (module M00053, partly present):
(1) ADP => dADP. Reaction R02017.
(2) dADP <=> dATP. ATP + dADP <=> ADP + dATP (R01137, EC 2.7.4.6). Catalysed by nucleoside-diphosphate kinase: ndk.
(3) New starting compound: GDP => dGDP. Reaction R02019.
(4) dGDP <=> dGTP. ATP + dGDP <=> ADP + dGTP (R01857, EC 2.7.4.6). Catalysed by nucleoside-diphosphate kinase: ndk.
(5) New starting compound: CDP => dCDP. Reaction R02024.
(6) dCDP <=> dCTP. ATP + dCDP <=> ADP + dCTP (R02326, EC 2.7.4.6). Catalysed by nucleoside-diphosphate kinase: ndk.
(7) New starting compound: UDP <=> dUDP. Reaction R02018.
(8) dUDP <=> dUTP. Reaction R02331 (ndk), as in step 2 of module M00938.

Pyrimidine ribonucleotide biosynthesis, UMP => UDP/UTP,CDP/CTP (module M00052, partly present):
(1) UMP <=> UDP. ATP + UMP <=> ADP + UDP (R00158, EC 2.7.4.22). Catalysed by uridylate kinase: pyrH (OED52_08485).
(2) UDP <=> UTP. ATP + UDP <=> ADP + UTP (R00156, EC 2.7.4.6). Catalysed by nucleoside-diphosphate kinase: ndk.
(3) UTP => CTP. Reaction R00571 or R00573.
(4) CTP <=> CDP. ATP + CDP <=> ADP + CTP (R00570, EC 2.7.4.6). Catalysed by nucleoside-diphosphate kinase: ndk.

Further reactions:
Adenine <=> AMP. AMP + Diphosphate <=> Adenine + 5-Phospho-alpha-D-ribose 1-diphosphate (R00190, EC 2.4.2.7). Catalysed by adenine phosphoribosyltransferase: OED52_09380.
Hypoxanthine => IMP. IMP + Diphosphate <=> Hypoxanthine + 5-Phospho-alpha-D-ribose 1-diphosphate (R01132, EC 2.4.2.8). Catalysed by hypoxanthine phosphoribosyltransferase: hpt (OED52_01965).
Guanine => GMP. GMP + Diphosphate <=> Guanine + 5-Phospho-alpha-D-ribose 1-diphosphate (R01229, EC 2.4.2.8). Catalysed by hypoxanthine phosphoribosyltransferase: hpt.
dGMP <=> dGDP. ATP + dGMP <=> ADP + dGDP (R02090, EC 2.7.4.8). Catalysed by guanylate kinase: gmk.
Uracil => UMP. UMP + Diphosphate <=> Uracil + 5-Phospho-alpha-D-ribose 1-diphosphate (R00966, EC 2.4.2.9). Catalysed by uracil phosphoribosyltransferase: upp (OED52_14585); pyrimidine operon attenuation protein / uracil phosphoribosyltransferase: pyrR (OED52_09595).
CMP <=> CDP. ATP + CMP <=> ADP + CDP (R00512, EC 2.7.4.25). Catalysed by CMP/dCMP kinase: cmk (OED52_11245).
Cytidine => Uridine. Cytidine + H2O <=> Uridine + Ammonia (R01878, EC 3.5.4.5). Catalysed by cytidine deaminase: OED52_16570.
dCMP <=> dCDP. ATP + dCMP <=> ADP + dCDP (R01665, EC 2.7.4.25). Catalysed by CMP/dCMP kinase: cmk.
Deoxycytidine => Deoxyuridine. Deoxycytidine + H2O <=> Deoxyuridine + Ammonia (R02485, EC 3.5.4.5). Catalysed by cytidine deaminase: OED52_16570.
dCTP => dUTP. dCTP + H2O <=> dUTP + Ammonia (R02325, EC 3.5.4.13). Catalysed by dCTP deaminase: dcd (OED52_17930).
Xanthine => Xanthosine 5'-phosphate. Xanthosine 5'-phosphate + Diphosphate <=> Xanthine + 5-Phospho-alpha-D-ribose 1-diphosphate (R02142, EC 2.4.2.8). Catalysed by hypoxanthine phosphoribosyltransferase: hpt.
XTP => Xanthosine 5'-phosphate. XTP + H2O <=> Xanthosine 5'-phosphate + Diphosphate (R02720, EC 3.6.1.66). Catalysed by XTP/dITP diphosphohydrolase: rdgB (OED52_07565).
dIDP <=> dITP. ATP + dIDP <=> ADP + dITP (R03530, EC 2.7.4.6). Catalysed by nucleoside-diphosphate kinase: ndk.
dITP => 2'-Deoxyinosine 5'-phosphate. dITP + H2O <=> 2'-Deoxyinosine 5'-phosphate + Diphosphate (R03531, EC 3.6.1.66). Catalysed by XTP/dITP diphosphohydrolase: rdgB.
IDP <=> ITP. ATP + IDP <=> ADP + ITP (R00722, EC 2.7.4.6). Catalysed by nucleoside-diphosphate kinase: ndk.

Modules complete in this genome:
Adenine ribonucleotide biosynthesis, IMP => ADP,ATP (M00049)
Pyrimidine deoxyribonucleotide biosynthesis, UDP => dTTP (M00938)
